AA4 (Toepfer-Lab/C7-maize-syncom): Methionine Metabolism
Organism: an organism or community that the file does not name
21 reactions and 27 genes.
The model file names no subsystems; reactions are grouped by the subsystem or pathway that their identifiers have in BiGG, VMH, KEGG or MetaCyc, so a group may be only a fragment of its pathway.

- 1,2-Dihydroxy-5-(methylthio)pent-1-en-3-one + O2 => 4-Methylthio-2-oxobutanoate + Formate + H+ in the cytosol. Acireductone dioxygenase (EC 1.13.11.54), no gene assigned.
- 4-Methylthio-2-oxobutanoate + L-Glutamate <=> 2-Oxoglutarate + H+ + L-Methionine in the cytosol. Methionine transaminase (EC 2.6.1.5, 2.6.1.57), encoded by WP_032679391.1.
- ATP + H2O + L-Methionine => S-Adenosyl-L-methionine + Phosphate + Diphosphate in the cytosol. Methionine adenosyltransferase (EC 2.5.1.6), encoded by WP_014171559.1.
- S-Adenosyl-L-methionine + Cytosine <=> 5-Methylcytosine + S-Adenosyl-L-homocysteine + H+ in the cytosol. Cytosine 5 methyltransferase (EC 2.1.1.37), no gene assigned.
- S-Adenosyl-L-homocysteine + H2O => Adenine + S-Ribosyl-L-homocysteine in the cytosol. S-adenosylhomocysteine nucleosidase (EC 3.2.2.9), encoded by WP_079231393.1 or WP_079231394.1.
- S-Ribosyl-L-homocysteine => 4,5-dihydroxy-2,3-pentanedione + L-Homocysteine in the cytosol. S-ribosylhomocysteine cleavage enzyme (EC 4.4.1.21), encoded by WP_032680415.1.
- ATP + 4,5-dihydroxy-2,3-pentanedione => ADP + (4S)-4-hydroxy-5-phosphonooxypentane-2,3-dione + H+ in the cytosol. Autoinducer-2 kinase, encoded by WP_040018786.1.
- (4S)-4-hydroxy-5-phosphonooxypentane-2,3-dione => 3-hydroxy-5-phosphonooxypentane-2,4-dione in the cytosol. Phospho-AI-2 isomerase, encoded by WP_063214104.1.
- CoA + 3-hydroxy-5-phosphonooxypentane-2,4-dione => Acetyl-CoA + Dihydroxyacetone phosphate in the cytosol. 3-hydroxy-2,4-pentadione 5-phosphate thiolase, encoded by WP_014171710.1.
- 4,5-dihydroxy-2,3-pentanedione => (2R,4S)-2-methyl-2,4-dihydroxydihydrofuran-3-one in the cytosol. 4,5-dihydroxy-2,3-pentanedione cyclization (spontaneous), spontaneous (no gene).
- H2O + (2R,4S)-2-methyl-2,4-dihydroxydihydrofuran-3-one => (2R,4S)-2-methyl-2,3,3,4-tetrahydroxytetrahydrofuran in the cytosol. (2R,4S)-2-methyl-2,3,3,4-tetrahydroxytetrahydrofuran synthesis (spontaneous), spontaneous (no gene).
- L-Homocysteine + L-Serine => L-Cystathionine + H2O in the cytosol. Cystathionine beta synthase (EC 4.2.1.22), encoded by WP_014169746.1.
- L-Cystathionine + H2O => 2-Oxobutanoate + L-Cysteine + Ammonium in the cytosol. Cystathionine g lyase (EC 4.4.1.1), encoded by WP_041162559.1.
- L-Cysteine + O-Succinyl-L-homoserine => L-Cystathionine + H+ + Succinate in the cytosol. O-succinylhomoserine lyase (L-cysteine) (EC 2.5.1.48), encoded by WP_014172189.1.
- L-Cystathionine + H2O => L-Homocysteine + Ammonium + Pyruvate in the cytosol. Cystathionine b-lyase (EC 4.4.1.8), encoded by WP_025203159.1 or WP_032678030.1 or WP_049023353.1.
- S-Adenosyl-L-methionine + L-Homocysteine => S-Adenosyl-L-homocysteine + H+ + L-Methionine in the cytosol. Homocysteine S-methyltransferase (EC 2.1.1.10), encoded by WP_063858389.1 or WP_063925654.1.
- L-Homocysteine + S-Methyl-L-methionine => H+ + 2 L-Methionine in the cytosol. Homocysteine Methyltransferase (EC 2.1.1.10), encoded by WP_063858389.1.
- 5-Methyltetrahydrofolate + L-Homocysteine => H+ + L-Methionine + 5,6,7,8-Tetrahydrofolate in the cytosol. Methionine synthase (EC 2.1.1.13), encoded by WP_025204256.1 or WP_079231583.1 or WP_131828550.1.
- L-Homoserine + Succinyl-CoA => CoA + O-Succinyl-L-homoserine in the cytosol. Homoserine O-succinyltransferase (EC 2.3.1.46), encoded by WP_014168174.1.
- L-Methionine Sulfoxide + Reduced thioredoxin => H2O + L-Methionine + Oxidized thioredoxin in the cytosol. L-methionine-S-oxide reductase (EC 1.8.4.13, 1.8.4.14), encoded by WP_004386384.1 or WP_025204830.1 or (WP_004386384.1 and WP_079231476.1) or (WP_004386384.1 and WP_237772152.1) or (WP_014171226.1 and WP_079231476.1) or (WP_014171226.1 and WP_237772152.1).
- L-methionine-R-sulfoxide + Reduced thioredoxin => H2O + L-Methionine + Oxidized thioredoxin in the cytosol. L-methionine-R-sulfoxide reductase (EC 1.8.4.14), encoded by WP_004386384.1 or WP_014171226.1 or WP_025204830.1 or (WP_004386384.1 and WP_014170613.1) or (WP_004386384.1 and WP_020884441.1) or (WP_014170613.1 and WP_014171226.1) or (WP_014171226.1 and WP_020884441.1).

Genes: WP_079231393.1, WP_079231394.1, WP_040018786.1, WP_032679391.1, WP_041162559.1, WP_025203159.1, WP_032678030.1, WP_049023353.1, WP_014169746.1, WP_063858389.1, WP_063925654.1, WP_014168174.1, WP_014171559.1, WP_025204256.1, WP_079231583.1, WP_131828550.1, WP_004386384.1, WP_025204830.1, WP_079231476.1, WP_237772152.1, WP_014171226.1, WP_014170613.1, WP_020884441.1, WP_063214104.1, WP_014171710.1, WP_032680415.1, WP_014172189.1